Organism: Mus musculus
Category: Metabolic
Propagated by homology from PW020470

## Description
A triglyceride (TG, triacylglycerol, TAG, or triacylglyceride) is an ester derived from glycerol and three fatty acids. Triglycerides are the main constituents of body fat in humans and other animals, as well as vegetable fat. They are also present in the blood to enable the bidirectional transference of adipose fat and blood glucose from the liver, and are a major component of human skin oils. (Wikipedia) De novo biosynthesis of triglycerides is also known as the phosphatidic acid pathway, and it is mainly associated with the liver and adipose tissue. All membrane-localized enzymes are coloured dark green in the image. First, dihydroxyacetone phosphate (or glycerone phosphate) from glycolysis is used by the cytosolic enzyme glycerol-3-phosphate dehydrogenase [NAD(+)] to synthesize sn-glycerol 3-phosphate. Second, the mitochondrial outer membrane enzyme glycerol-3-phosphate acyltransferase esterifies an acyl-group to the sn-1 position of sn-glycerol 3-phosphate to form 1-acyl-sn-glycerol 3-phosphate (lysophosphatidic acid or LPA). The next three steps are localized to the endoplasmic reticulum membrane. The enzyme 1-acyl-sn-glycerol-3-phosphate acyltransferase converts LPA into phosphatidic acid (1,2-diacyl-sn-glycerol 3-phosphate) by esterifying an acyl-group to the sn-2 position of the glycerol backbone. Next, magnesium-dependent phosphatidate phosphatase catalyzes the conversion of phosphatidic acid into diacylglycerol. Last, the enzyme diacylglycerol O-acyltransferase synthesizes triacylglycerol from diacylglycerol and a fatty acyl-CoA.

## Reactions among these elements
1. Dihydroxyacetone phosphate + NADH => Glycerol 3-phosphate + NAD; enzyme: Glycerol-3-phosphate dehydrogenase [NAD(+)], cytoplasmic (Gpd1)
2. Docosanoyl-CoA + Glycerol 3-phosphate => Coenzyme A + LysoPA(22:0/0:0); enzyme: Glycerol-3-phosphate acyltransferase (Gpam)
3. LysoPA(22:0/0:0) + Docosanoyl-CoA => Coenzyme A + PA(22:0/22:0); enzyme: 1-Acyl-sn-glycerol-3-phosphate acyltransferase (Agpat2)
4. PA(22:0/22:0) + Water => DG(22:0/22:0/0:0) + Phosphate; enzyme: Phosphatidate phosphatase (Lpin1)
5. DG(22:0/22:0/0:0) + Meadoyl-CoA => TG(22:0/22:0/20:3(5Z,8Z,11Z)) + Coenzyme A; enzyme: Diacylglycerol O-acyltransferase

## Proteins
Glycerol-3-phosphate dehydrogenase [NAD(+)], cytoplasmic (Gpd1, P13707)

## Metabolites
Coenzyme A; DG(22:0/22:0/0:0); Dihydroxyacetone phosphate; Docosanoyl-CoA; Glycerol 3-phosphate; Hydrogen Ion; LysoPA(22:0/0:0); Meadoyl-CoA; NAD; NADH; PA(22:0/22:0); Phosphate; TG(22:0/22:0/20:3(5Z,8Z,11Z)); Water

Pathway: De Novo Triacylglycerol Biosynthesis TG(22:0/22:0/20:3(5Z,8Z,11Z)) (PW135663)